AGORA2 Actinobacillus pleuropneumoniae serovar 7 str AP76: Valine, leucine, and isoleucine metabolism
Organism: Actinobacillus pleuropneumoniae serovar 7 str AP76
26 reactions and 25 genes.

1. (2S)-alpha-Leucine 2,3-aminomutase
   L-leucine <-> (3R)-beta-Leucine  (cytosol)
   Genes: APP7_RS05590 or WP_005612424.1

2. dihydroxy-acid dehydratase (2,3-dihydroxy-3-methylbutanoate), EC 4.2.1.9
   (R)-2,3-Dihydroxy-3-methylbutanoate -> 3-methyl-2-oxobutanoate + H2O  (cytosol)
   Genes: 537457.7.98.peg

3. 3-methyl-2-oxobutanoate synthase, EC 2.3.3.13, 4.1.3.12
   3-Carboxy-3-hydroxy-4-methylpentanoate + CoA + H+ <-> 3-methyl-2-oxobutanoate + Acetyl-CoA + H2O  (cytosol)
   Genes: 537457.7.427.peg

4. Valine Transaminase, EC 2.6.1.42, 2.6.1.6
   2-Oxoglutarate + L-valine <-> 3-methyl-2-oxobutanoate + L-glutamate  (cytosol)
   Genes: 537457.7.73_18.peg

5. Isoleucine Transaminase, EC 2.6.1.42
   2-Oxoglutarate + L-isoleucine <-> 3-methyl-2-oxopentanoate + L-glutamate  (cytosol)
   Genes: 537457.7.73_18.peg

6. 2-oxoisovalerate dehydrogenase (acylating; 3-methyl-2-oxopentanoate), EC 1.2.1.25
   3-methyl-2-oxopentanoate + CoA + NAD+ -> 2-methylbutanoyl-CoA(4-) + CO2 + NADH  (cytosol)

7. Leucine Transaminase, EC 2.6.1.42, 2.6.1.6, 2.6.1.67
   2-Oxoglutarate + L-leucine <-> 4-methyl-2-oxopentanoate + L-glutamate  (cytosol)
   Genes: 537457.7.73_18.peg

8. 2-oxoisovalerate dehydrogenase (acylating; 4-methyl-2-oxopentaoate), EC 1.2.1.25
   4-methyl-2-oxopentanoate + CoA + NAD+ <-> CO2 + Isovaleryl-CoA + NADH  (cytosol)

9. 3 hydroxyisobutyrate dehydrogenase, EC 1.1.1.31
   3-hydroxy-2-methylpropanoate + NAD+ -> 2-methyl-3-oxopropanoate + H+ + NADH  (cytosol)
   Genes: APP7_RS06380 or APP7_RS04815 or APP7_RS06380

10. (2R,3S)-3-methylmalate:NAD+ oxidoreductase
   D-erythro-3-Methylmalate + NAD+ -> 2-Oxobutanoate + CO2 + NADH  (cytosol)
   Genes: 537457.7.521.peg

11. (S)-2-Aceto-2-hydroxybutanoate pyruvate-lyase (carboxylating), EC 2.2.1.6
   2-Oxobutanoate + Hydroxy ethyl Thiamin diphosphate <-> (S)-2-Aceto-2-hydroxybutanoate + Thiamine diphosphate  (cytosol)
   Genes: 537457.7.100_6.peg or 537457.7.791_6.peg or 537457.7.792_7.peg or 537457.7.99_7.peg

12. ketol-acid reductoisomerase (2-Acetolactate), EC 1.1.1.86
   (S)-2-Aceto-2-hydroxybutanoate + H+ + NADPH <-> (R)-2,3-Dihydroxy-3-methylpentanoate + NADP+  (cytosol)
   Genes: 537457.7.1992.peg or 537457.7.1993.peg

13. Dihydroxy-acid dehydratase (2,3-dihydroxy-3-methylpentanoate), EC 4.2.1.9
   (R)-2,3-Dihydroxy-3-methylpentanoate -> 3-methyl-2-oxopentanoate + H2O  (cytosol)
   Genes: 537457.7.98.peg

14. pyruvatethiamin diphosphate acetaldehydetransferase, EC 2.2.1.6
   H+ + Pyruvate + Thiamine diphosphate -> CO2 + Hydroxy ethyl Thiamin diphosphate  (cytosol)
   Genes: ((ilvN [WP_005597116.1] or APP7_RS03910 or APP7_RS00510) and (APP7_RS00515 or APP7_RS03905)) or APP7_RS04255 or (WP_005617214.1 or WP_005603275.1)

15. 2-Acetolactate pyruvate-lyase (carboxylating), EC 2.2.1.6
   (S)-2-Acetolactate + Thiamine diphosphate <-> Hydroxy ethyl Thiamin diphosphate + Pyruvate  (cytosol)
   Genes: 537457.7.100_6.peg or 537457.7.791_6.peg or 537457.7.792_7.peg or 537457.7.99_7.peg

16. acetolactate synthase, EC 2.2.1.6
   H+ + 2 Pyruvate -> (S)-2-Acetolactate + CO2  (cytosol)
   Genes: WP_005603275.1 or WP_005617214.1

17. (S)-2-Acetolactate isomerase, EC 5.4.99.3, 1.1.1.86
   (S)-2-Acetolactate <-> 2-Oxo-3-hydroxyisovalerate  (cytosol)
   Genes: 537457.7.1992.peg or 537457.7.1993.peg

18. ketol-acid reductoisomerase (2,3-dihydroxy-3-methylbutanoate), EC 1.1.1.86
   (R)-2,3-Dihydroxy-3-methylbutanoate + NADP+ <-> 2-Oxo-3-hydroxyisovalerate + H+ + NADPH  (cytosol)
   Genes: 537457.7.1992.peg or 537457.7.1993.peg

19. ketol-acid reductoisomerase (2,3-dihydroxy-3-methylbutanoate), EC 1.1.1.86
   (R)-2,3-Dihydroxy-3-methylbutanoate + NADP+ <-> (S)-2-Acetolactate + H+ + NADPH  (cytosol)
   Genes: 537457.7.1992.peg or 537457.7.1993.peg

20. Lipoamide synthase, EC 1.2.4.1
   S-Acetyldihydrolipoamide + Thiamine diphosphate -> Hydroxy ethyl Thiamin diphosphate + lipoamide  (cytosol)
   Genes: APP7_RS04255

21. 3-isopropylmalate dehydrogenase (EC 1.1.1.85)
   3-Carboxy-2-hydroxy-4-methylpentanoate + NAD+ <-> 3-Carboxy-4-methyl-2-oxopentanoate + H+ + NADH  (cytosol)
   Genes: 537457.7.521.peg

22. 2-Oxo-4-methyl-3-carboxypentanoate decarboxylation, EC 1.1.1.85
   3-Carboxy-4-methyl-2-oxopentanoate + H+ -> 4-methyl-2-oxopentanoate + CO2  (cytosol)

23. 3-isopropylmalate dehydratase, EC 4.2.1.33
   3-Carboxy-2-hydroxy-4-methylpentanoate <-> 2-Isopropylmaleate + H2O  (cytosol)
   Genes: 537457.7.142_16.peg or 537457.7.143_15.peg

24. 2-isopropylmalate hydratase, EC 4.2.1.33
   2-Isopropylmaleate + H2O <-> 3-Carboxy-3-hydroxy-4-methylpentanoate  (cytosol)
   Genes: 537457.7.142_16.peg or 537457.7.143_15.peg

25. 2-Methylacetyl-CoA thiolase, EC 2.3.1.16
   2-methylacetoacetyl-CoA(4-) + CoA -> Acetyl-CoA + Propanoyl-CoA  (cytosol)
   Genes: APP7_RS04810

26. (2R,3S)-2-methylmalyl-CoA hydro-lyase (2-methylfumaryl-CoA-forming)
   L-erythro-3-Methylmalyl-CoA <-> H2O + H+ + Mesaconyl-CoA  (cytosol)
   Genes: APP7_RS04815

Genes: 537457.7.427.peg, 537457.7.100_6.peg, 537457.7.791_6.peg, 537457.7.792_7.peg, 537457.7.99_7.peg, WP_005603275.1, WP_005617214.1, ilvN, APP7_RS03910, APP7_RS00510, APP7_RS00515, APP7_RS03905, APP7_RS04255, 537457.7.1992.peg, 537457.7.1993.peg, APP7_RS05590, WP_005612424.1, 537457.7.98.peg, APP7_RS06380, APP7_RS04815, 537457.7.73_18.peg, 537457.7.521.peg, 537457.7.142_16.peg, 537457.7.143_15.peg, APP7_RS04810